# Atrazine degradation - Stutzerimonas stutzeri DSM 4166
KEGG pathway psr00791
Organism: Stutzerimonas stutzeri DSM 4166 (Prokaryotes > Bacteria > other Gammaproteobacteria > Stutzerimonas)
Projected from a reference pathway through KEGG orthologs, so not all of it need apply to this organism.
Class: Metabolism > Xenobiotics biodegradation and metabolism

Reactions:
  Urea => CO2. Urea + H2O <=> CO2 + 2 Ammonia (R00131, EC 3.5.1.5). Catalysed by urease subunit alpha: ureC (PSTAA_3819); urease subunit beta: ureB (PSTAA_3818); urease subunit gamma: ureA (PSTAA_3816).
  Urea => Urea-1-carboxylate. ATP + Urea + HCO3- <=> ADP + Orthophosphate + Urea-1-carboxylate (R00774, EC 6.3.4.6). Catalysed by urea/guanidine carboxylase: PSTAA_2036.
  Urea-1-carboxylate => CO2. Urea-1-carboxylate + H2O <=> 2 CO2 + 2 Ammonia (R00005, EC 3.5.1.54). Catalysed by allophanate hydrolase: PSTAA_2035.
  Urea => HCO3-. Urea + 2 H2O <=> HCO3- + 2 Ammonia (R13420, EC 3.5.1.5). Catalysed by urease subunit alpha: ureC; urease subunit beta: ureB; urease subunit gamma: ureA.
  Biuret => Urea-1-carboxylate. Biuret + H2O <=> Urea-1-carboxylate + Ammonia (R05563, EC 3.5.1.84). Catalysed by biuret amidohydrolase: PSTAA_2027.
  ATP + Guanidine + HCO3- <=> ADP + Orthophosphate + Carboxyguanidine (R13626, EC 6.3.4.26). Catalysed by urea/guanidine carboxylase: PSTAA_2036.
